filtered-Reactions.tbl (DriesClose/Validation-PaRMMoSaHN): L-arabinose degradation II
Organism: an organism or community that the file does not name
24 reactions and 7 genes.

1. Glycerol:NAD+ oxidoreductase (rxn00763_c0), EC 1.1.1.1
   NAD + Glycerol ⇌ H+ + NADH + D-Glyceraldehyde  (cytosol)
   Genes: HFBJIN_01535 or HFBJIN_08875 or HFBJIN_09995 or HFBJIN_11365 or HFBJIN_12605 or HFBJIN_20295

2. Glycerol:NADP+ oxidoreductase (rxn00765_c0), EC 1.1.1.21, 1.1.1.139
   NADP + Glycerol ⇌ H+ + NADPH + D-Glyceraldehyde  (cytosol)
   Genes: HFBJIN_09995 or HFBJIN_12605 or HFBJIN_20295

3. Xylitol:NADP+ oxidoreductase (rxn01043_c0), EC 1.1.1.21, 1.1.1.139
   NADP + Xylitol ⇌ H+ + NADPH + Xylose  (cytosol)
   Genes: HFBJIN_09995 or HFBJIN_12605 or HFBJIN_20295

4. L-Arabitol:NAD+ 1-oxidoreductase (rxn01290_c0), EC 1.1.1.21, 1.1.1.139
   NAD + L-Lyxitol ⇌ H+ + NADH + L-Arabinose  (cytosol)
   Genes: HFBJIN_09995 or HFBJIN_12605 or HFBJIN_20295

5. L-Arabitol:NADP+ 1-oxidoreductase (rxn01291_c0), EC 1.1.1.21, 1.1.1.139
   NADP + L-Lyxitol ⇌ H+ + NADPH + L-Arabinose  (cytosol)
   Genes: HFBJIN_09995 or HFBJIN_12605 or HFBJIN_20295

6. D-Glucitol:NADP+ 1-oxidoreductase (rxn01310_c0), EC 1.1.1.21, 1.1.1.139
   NADP + Sorbitol ⇌ H+ + NADPH + D-Glucose  (cytosol)
   Genes: HFBJIN_09995 or HFBJIN_12605 or HFBJIN_20295

7. L-arabinitol:NAD+ 4-oxidoreductase (L-xylulose-forming) (rxn01391_c0), EC 1.1.1.12
   NAD + L-Lyxitol ⇌ H+ + NADH + L-Lyxulose  (cytosol)
   Genes: HFBJIN_17465

8. Propane-1,2-diol:NAD+ 1-oxidoreductase (rxn01879_c0), EC 1.1.1.21, 1.1.1.139
   NADP + 1,2-Propanediol ⇌ H+ + NADPH + Lactaldehyde  (cytosol)
   Genes: HFBJIN_09995 or HFBJIN_12605 or HFBJIN_20295

9. Lactaldehyde:NAD+ 1-oxidoreductase (rxn01835_c0), EC 1.1.1.21, 1.1.1.139
   NAD + Lactaldehyde ⇌ H+ + NADH + 2-Oxopropanal  (cytosol)
   Genes: HFBJIN_09995 or HFBJIN_12605 or HFBJIN_20295

10. (R)-Lactaldehyde:NAD+ oxidoreductase (rxn01831_c0), EC 1.1.1.21, 1.1.1.139
   NAD + D-Lactaldehyde ⇌ H+ + NADH + 2-Oxopropanal  (cytosol)
   Genes: HFBJIN_09995 or HFBJIN_12605

11. Alditol:NAD+ 1-oxidoreductase (rxn06252_c0), EC 1.1.1.21, 1.1.1.139
   NAD + Alditol ⇌ H+ + NADH + Aldose  (cytosol)
   Genes: HFBJIN_09995 or HFBJIN_12605 or HFBJIN_20295

12. Alditol:NADP+ 1-oxidoreductase (rxn06253_c0), EC 1.1.1.21, 1.1.1.139
   NADP + Alditol ⇌ H+ + NADPH + Aldose  (cytosol)
   Genes: HFBJIN_09995 or HFBJIN_12605 or HFBJIN_20295

13. galactitol:NAD+ 1-oxidoreductase (rxn11551_c0), EC 1.1.1.21, 1.1.1.139
   H+ + NADH + Galactose ⇌ NAD + Dulcose  (cytosol)
   Genes: HFBJIN_09995 or HFBJIN_12605 or HFBJIN_20295

14. galactitol:NADP+ 1-oxidoreductase (rxn11552_c0), EC 1.1.1.21, 1.1.1.139
   H+ + NADPH + Galactose ⇌ NADP + Dulcose  (cytosol)
   Genes: HFBJIN_09995 or HFBJIN_12605 or HFBJIN_20295

15. galactitol:NAD+ 1-oxidoreductase (rxn15122_c0), EC 1.1.1.21, 1.1.1.139
   H+ + NADH + beta D-Galactose ⇌ NAD + Dulcose  (cytosol)
   Genes: HFBJIN_09995 or HFBJIN_12605 or HFBJIN_20295

16. galactitol:NADP+ 1-oxidoreductase (rxn15126_c0), EC 1.1.1.21, 1.1.1.139
   H+ + NADPH + beta D-Galactose ⇌ NADP + Dulcose  (cytosol)
   Genes: HFBJIN_09995 or HFBJIN_12605 or HFBJIN_20295

17. xylitol:NADP+ oxidoreductase (rxn15189_c0), EC 1.1.1.21, 1.1.1.139
   NADP + Xylitol ⇌ H+ + NADPH + alpha-D-Xylose  (cytosol)
   Genes: HFBJIN_09995 or HFBJIN_12605 or HFBJIN_20295

18. xylitol:NADP+ oxidoreductase (rxn15190_c0), EC 1.1.1.21, 1.1.1.139
   NADP + Xylitol ⇌ H+ + NADPH + beta-D-Xylose  (cytosol)
   Genes: HFBJIN_09995 or HFBJIN_12605 or HFBJIN_20295

19. L-Arabitol:NAD+ 1-oxidoreductase (rxn15238_c0), EC 1.1.1.21, 1.1.1.139
   NAD + L-Lyxitol ⇌ H+ + NADH + beta-L-Arabinose  (cytosol)
   Genes: HFBJIN_09995 or HFBJIN_12605 or HFBJIN_20295

20. L-Arabitol:NADP+ 1-oxidoreductase (rxn15240_c0), EC 1.1.1.21, 1.1.1.139
   NADP + L-Lyxitol ⇌ H+ + NADPH + beta-L-Arabinose  (cytosol)
   Genes: HFBJIN_09995 or HFBJIN_12605 or HFBJIN_20295

21. L-Arabitol:NAD+ 1-oxidoreductase (rxn15239_c0), EC 1.1.1.21, 1.1.1.139
   NAD + L-Lyxitol ⇌ H+ + NADH + alpha-L-Arabinose  (cytosol)
   Genes: HFBJIN_09995 or HFBJIN_12605 or HFBJIN_20295

22. L-Arabitol:NADP+ 1-oxidoreductase (rxn15241_c0), EC 1.1.1.21, 1.1.1.139
   NADP + L-Lyxitol ⇌ H+ + NADPH + alpha-L-Arabinose  (cytosol)
   Genes: HFBJIN_09995 or HFBJIN_12605 or HFBJIN_20295

23. Propane-1,2-diol:NAD+ 1-oxidoreductase (rxn15345_c0), EC 1.1.1.21, 1.1.1.139
   NADP + (2S)-propane-1,2-diol ⇌ H+ + NADPH + L-Lactaldehyde  (cytosol)
   Genes: HFBJIN_09995 or HFBJIN_12605 or HFBJIN_20295

24. Propane-1,2-diol:NAD+ 1-oxidoreductase (rxn15346_c0), EC 1.1.1.21, 1.1.1.139
   NADP + (R)-1,2-Propanediol ⇌ H+ + NADPH + D-Lactaldehyde  (cytosol)
   Genes: HFBJIN_09995 or HFBJIN_12605 or HFBJIN_20295

Genes: HFBJIN_01535, HFBJIN_08875, HFBJIN_09995, HFBJIN_11365, HFBJIN_12605, HFBJIN_20295, HFBJIN_17465